genome-scale metabolic model for Pseudomonas aeruginosa PAO1 (medeirosfilho1/Integration-paeruginosa): Urea degradation
Organism: Pseudomonas aeruginosa PAO1
3 reactions and 7 genes.

reaction | equation | compartment | EC | gene rule | PMID
rxn00101: Urea amidohydrolase | H2O + 2 H+ + Urea -> CO2 + 2 NH3 | cytosol | 3.5.1.5 | ureA and ureB and ureC | -
rxn00560: Urea:carbon-dioxide ligase (ADP-forming) | ATP + Urea + H2CO3 -> ADP + Phosphate + H+ + Allophanate | cytosol | 6.3.4.6 | (PA0496) or (PA2110) or (PA4509) | -
rxn00002: Urea-1-carboxylate amidohydrolase | H2O + 3 H+ + Allophanate -> 2 CO2 + 2 NH3 | cytosol | 3.5.1.54 | PA0495 and PA0496 | -

Genes: PA0495, PA0496, ureA, ureB, ureC, PA2110, PA4509